One subsystem of Allomuricauda_algicola (AuReMe/HoloInteract), a genome-scale metabolic model of Flagellimonas algicola: 4 reactions and 4 genes.

1. histidine ammonia-lyase
   L-histidine -> ammonium + urocanate  (cytosol)
   Genes: FGG15_RS10045

2. urocanate hydratase
   urocanate + H2O -> 4-imidazolone-5-propanoate  (cytosol)
   Genes: FGG15_RS10055

3. imidazolonepropionase
   4-imidazolone-5-propanoate + H2O -> N-formimino-L-glutamate  (cytosol)
   Genes: FGG15_RS10050

4. N-formylglutamate amidohydrolase
   N-formyl-L-glutamate + H2O -> L-glutamate + formate  (cytosol)
   Genes: FGG15_RS03565

Genes: FGG15_RS10045, FGG15_RS10050, FGG15_RS03565, FGG15_RS10055

Subsystem: L-histidine degradation II